SRR9220524.asm1 (Gibbons-Lab/2021_microbiome_course_data): Nucleotide Salvage Pathway
Organism: an organism or community that the file does not name
118 reactions and 50 genes.
The model file names no subsystems; reactions are grouped by the subsystem or pathway that their identifiers have in BiGG, VMH, KEGG or MetaCyc, so a group may be only a fragment of its pathway.

reaction | equation | compartment | EC | gene rule | PMID
23PDE2pp: 2',3'-cyclic-nucleotide phosphodiesterase (UMP) (periplasm) | 2',3'-Cyclic UMP + H2O => 3 UMP + H+ | periplasm | 3.1.4.16 | k141_3_43 | -
3NTD2pp: 3'-nucleotidase (UMP) (periplasm) | 3 UMP + H2O => Phosphate + Uridine | periplasm | 3.1.3.6 | k141_3_43 | -
23PDE4pp: 2',3'-cyclic-nucleotide phosphodiesterase (CMP) (periplasm) | 2',3'-Cyclic CMP + H2O => 3 CMP + H+ | periplasm | 3.1.4.16 | k141_3_43 | -
3NTD4pp: 3'-nucleotidase (CMP) (periplasm) | 3 CMP + H2O => Cytidine + Phosphate | periplasm | 3.1.3.6 | k141_3_43 | -
23PDE7pp: 2',3'-cyclic-nucleotide phosphodiesterase (AMP) (periplasm) | 2',3'-Cyclic AMP + H2O => 3 AMP + H+ | periplasm | 3.1.4.16 | k141_3_43 | -
3NTD7pp: 3'-nucleotidase (AMP) (periplasm) | 3 AMP + H2O => Adenosine + Phosphate | periplasm | 3.1.3.6 | k141_3_43 | -
23PDE9pp: 2',3'-cyclic-nucleotide phosphodiesterase (GMP) (periplasm) | 2',3'-Cyclic GMP + H2O => Guanosine 3 phosphate + H+ | periplasm | 3.1.4.16 | k141_3_43 | -
3NTD9pp: 3'-nucleotidase (GMP) (periplasm) | Guanosine 3 phosphate + H2O => Guanosine + Phosphate | periplasm | 3.1.3.6 | k141_3_43 | -
ADK1: Adenylate kinase | AMP + ATP <=> 2 ADP | cytosol | 2.7.4.3 | k141_17_94 | -
ADK3: Adentylate kinase (GTP) | AMP + GTP <=> ADP + GDP | cytosol | 2.7.4.10, 2.7.4.4 | k141_11_31 or k141_17_94 | -
ADNCYC: Adenylate cyclase | ATP => CAMP + Diphosphate | cytosol | 4.6.1.1 | k141_50_50 | -
PDE1: 3',5'-cyclic-nucleotide phosphodiesterase | CAMP + H2O => AMP + H+ | cytosol | 3.1.4.17, 3.1.4.53 | k141_7_77 | -
ADPRDP: ADPribose diphosphatase | ADPribose + H2O => AMP + 2 H+ + Alpha-D-Ribose 5-phosphate | cytosol | 3.6.1.13 | k141_39_117 | -
AP4AS: Ap4A synthetase | 2 ATP + H+ => P1,P4-Bis(5'-adenosyl) tetraphosphate + Diphosphate | cytosol | 2.7.7 | k141_11_1 | -
AP4AH: Ap4A hydrolase | P1,P4-Bis(5'-adenosyl) tetraphosphate + H2O => 2 ADP + 2 H+ | cytosol | 3.6.1.41 | - | -
ATPHs: ATP amine hydrolysis (spontaneous) | ATP + H2O + H+ => ITP + Ammonium | cytosol | 3.5.4.17, 3.5.4.18 | none (spontaneous) | -
ADK4: Adentylate kinase (ITP) | AMP + ITP <=> ADP + IDP | cytosol | - | k141_17_94 | -
NTP10: Nucleoside-triphosphatase (ITP) | H2O + ITP => H+ + IDP + Phosphate | cytosol | 3.6.1.5 | k141_11_23 | -
NTPP9: Nucleoside triphosphate pyrophosphorylase (itp) | H2O + ITP => H+ + IMP + Diphosphate | cytosol | 3.6.1.-, 3.6.1.8, 3.6.1.9 | k141_31_23 | -
CSND: Cytosine deaminase | Cytosine + H2O + H+ => Ammonium + Uracil | cytosol | 3.5.4.1 | k141_39_14 | -
DURIPP: Deoxyuridine phosphorylase | Deoxyuridine + Phosphate <=> 2-Deoxy-D-ribose 1-phosphate + Uracil | cytosol | 2.4.2.1, 2.4.2.2, 2.4.2.3, 2.4.2.4 | k141_17_132 or k141_17_133 or k141_17_141 | -
PUNP2: Purine-nucleoside phosphorylase (Deoxyadenosine) | Deoxyadenosine + Phosphate <=> 2-Deoxy-D-ribose 1-phosphate + Adenine | cytosol | 2.4.2.1 | k141_17_132 or k141_17_133 | -
PUNP4: Purine-nucleoside phosphorylase (Deoxyguanosine) | Deoxyguanosine + Phosphate <=> 2-Deoxy-D-ribose 1-phosphate + Guanine | cytosol | 2.4.2.1, 2.4.2.4 | k141_17_132 or k141_17_133 | -
PUNP6: Purine-nucleoside phosphorylase (Deoxyinosine) | Deoxyinosine + Phosphate <=> 2-Deoxy-D-ribose 1-phosphate + Hypoxanthine | cytosol | 2.4.2.1, 2.4.2.4 | k141_17_132 or k141_17_133 | -
TMDPP: Thymidine phosphorylase | Phosphate + Thymidine <=> 2-Deoxy-D-ribose 1-phosphate + Thymine | cytosol | 2.4.2.2, 2.4.2.4 | k141_17_133 or k141_17_141 | -
HXPRT: Hypoxanthine phosphoribosyltransferase (Hypoxanthine) | Hypoxanthine + 5-Phospho-alpha-D-ribose 1-diphosphate => IMP + Diphosphate | cytosol | 2.4.2.8 | k141_11_5 or k141_7_26 | -
PUNP5: Purine-nucleoside phosphorylase (Inosine) | Inosine + Phosphate <=> Hypoxanthine + Alpha-D-Ribose 1-phosphate | cytosol | 2.4.2.1, 2.4.2.15 | k141_17_132 or k141_17_133 | -
PUNP1: Purine-nucleoside phosphorylase (Adenosine) | Adenosine + Phosphate <=> Adenine + Alpha-D-Ribose 1-phosphate | cytosol | 2.4.2.1 | k141_17_132 or k141_17_133 or k141_43_127 | -
ADD: Adenine deaminase | Adenine + H2O + H+ => Hypoxanthine + Ammonium | cytosol | 3.5.4.2 | k141_60_12 | -
ADPT: Adenine phosphoribosyltransferase | Adenine + 5-Phospho-alpha-D-ribose 1-diphosphate => AMP + Diphosphate | cytosol | 2.4.2.7, 2.4.2.8 | k141_11_40 or k141_11_5 or k141_31_41 or k141_31_92 | -
PUNP3: Purine-nucleoside phosphorylase (Guanosine) | Guanosine + Phosphate <=> Guanine + Alpha-D-Ribose 1-phosphate | cytosol | 2.4.2.1, 2.4.2.15 | k141_17_132 or k141_17_133 | -
GUAPRT: Guanine phosphoribosyltransferase | Guanine + 5-Phospho-alpha-D-ribose 1-diphosphate => GMP + Diphosphate | cytosol | 2.4.2.22, 2.4.2.7, 2.4.2.8 | k141_11_40 or k141_11_5 or k141_31_41 or k141_7_26 | -
GK1: Guanylate kinase (GMP:ATP) | ATP + GMP <=> ADP + GDP | cytosol | 2.7.4.8 | k141_11_31 or k141_31_149 | -
NTD9: 5'-nucleotidase (GMP) | GMP + H2O => Guanosine + Phosphate | cytosol | 3.1.3.5 | k141_3_43 | -
PUNP7: Purine-nucleoside phosphorylase (Xanthosine) | Phosphate + Xanthosine <=> Alpha-D-Ribose 1-phosphate + Xanthine | cytosol | 2.4.2.-, 2.4.2.1 | k141_17_132 or k141_17_133 | -
PYNP2r: Pyrimidine-nucleoside phosphorylase (uracil) | Phosphate + Uridine <=> Alpha-D-Ribose 1-phosphate + Uracil | cytosol | 2.4.2.2, 2.4.2.3 | k141_17_132 or k141_17_141 | -
UPPRT: Uracil phosphoribosyltransferase | 5-Phospho-alpha-D-ribose 1-diphosphate + Uracil => Diphosphate + UMP | cytosol | 2.4.2.9 | k141_10_191 or k141_31_83 | -
NTD2: 5'-nucleotidase (UMP) | H2O + UMP => Phosphate + Uridine | cytosol | 3.1.3.5 | k141_3_43 | -
URIK1: Uridine kinase  ATPUridine | ATP + Uridine => ADP + H+ + UMP | cytosol | 2.7.1.213, 2.7.1.48 | k141_29_123 | -
UMPK: UMP kinase | ATP + UMP <=> ADP + UDP | cytosol | 2.7.4.14, 2.7.4.22, 2.7.4.4 | k141_51_54 or k141_9_82 or (k141_51_54 and k141_9_82) | -
URIK2: Uridine kinase (GTP:Uridine) | GTP + Uridine => GDP + H+ + UMP | cytosol | 2.7.1.48 | k141_29_123 | -
XPPT: Xanthine phosphoribosyltransferase | 5-Phospho-alpha-D-ribose 1-diphosphate + Xanthine => Diphosphate + Xanthosine 5'-phosphate | cytosol | 2.4.2.22, 2.4.2.8 | k141_11_5 or k141_64_26 or k141_7_26 | -
NTD10: 5'-nucleotidase (XMP) | H2O + Xanthosine 5'-phosphate => Phosphate + Xanthosine | cytosol | 3.1.3.5 | k141_3_43 | -
XTSNH: Xanthosine hydrolase | H2O + Xanthosine => D-Ribose + Xanthine | cytosol | 3.2.2.1 | k141_7_55 | -
CYTK1: Cytidylate kinase (CMP) | ATP + CMP <=> ADP + CDP | cytosol | 2.7.4.14, 2.7.4.25 | k141_9_82 | -
NDPK3: Nucleoside-diphosphate kinase (ATP:CDP) | ATP + CDP <=> ADP + CTP | cytosol | 2.7.4.6 | k141_17_94 or k141_20_7 or k141_3_38 | -
NTP5: Nucleoside-triphosphatase (CTP) | CTP + H2O => CDP + H+ + Phosphate | cytosol | 3.6.1.15, 3.6.1.5 | k141_11_23 or k141_31_23 | -
PYK4: Pyruvate kinase(4) | CDP + H+ + Phosphoenolpyruvate => CTP + Pyruvate | cytosol | 2.7.1.40 | k141_20_7 | -
RNTR3: Ribonucleoside triphosphate reductase  CTP | CTP + Reduced thioredoxin => DCTP + H2O + Oxidized thioredoxin | cytosol | 1.17.4.2 | k141_50_158 or k141_7_96 or (k141_50_158 and k141_50_159) | -
NDPK7: Nucleoside-diphosphate kinase (ATP:dCDP) | ATP + DCDP <=> ADP + DCTP | cytosol | 2.7.4.6 | k141_17_94 or k141_3_38 | -
RNTR3c: Ribonucleoside-triphosphate reductase (CTP) (flavodoxin) | CTP + Flavodoxin (reduced) - obsolete => DCTP + Flavodoxin (oxidized) - obsolete + H2O | cytosol | - | k141_50_158 or (k141_50_158 and k141_50_159) | -
RNDR3: Ribonucleoside-diphosphate reductase (CDP) | CDP + Reduced thioredoxin => DCDP + H2O + Oxidized thioredoxin | cytosol | 1.17.4.1 | k141_10_115 or k141_31_17 or k141_7_96 or (k141_10_114 and k141_10_115) or (k141_10_115 and k141_7_96) | -
CYTK2: Cytidylate kinase (dCMP) | ATP + DCMP <=> ADP + DCDP | cytosol | 2.7.4.13, 2.7.4.14, 2.7.4.25 | k141_9_82 | -
RNDR3b: Ribonucleoside-diphosphate reductase (CDP) (glutaredoxin) | CDP + Glutaredoxin (reduced) => DCDP + Glutaredoxin (oxidized) + H2O | cytosol | - | k141_10_115 or (k141_10_114 and k141_10_115) | -
DADK: Deoxyadenylate kinase | ATP + DAMP <=> ADP + DADP | cytosol | 2.7.4.11, 2.7.4.13, 2.7.4.3 | k141_17_94 | -
NDPK8: Nucleoside-diphosphate kinase (ATP:dADP) | ATP + DADP <=> ADP + DATP | cytosol | 2.7.4.6 | k141_17_94 or k141_3_38 | -
DATPHs: DATP amine hydrolysis (spontaneous) | DATP + H2O + H+ => DITP(4-) + Ammonium | cytosol | - | none (spontaneous) | -
NTP11: Nucleoside-triphosphatase (dITP) | DITP(4-) + H2O => DIDP; 2'-deoxyinosine-5'-diphosphate(3-) + H+ + Phosphate | cytosol | - | k141_31_23 | -
NTPP10: Nucleoside triphosphate pyrophosphorylase (ditp) | DITP(4-) + H2O => DIMP C10H12N4O7P + H+ + Diphosphate | cytosol | 3.6.1.-, 3.6.1.66 | k141_31_23 | -
NTD12: 5'-nucleotidase (dIMP) | DIMP C10H12N4O7P + H2O => Deoxyinosine + Phosphate | cytosol | - | - | -
GTPH1: GTP diphosphohydrolase | GTP + 2 H2O => GMP + 2 H+ + 2 Phosphate | cytosol | 3.6.1.5 | k141_39_173 | -
GTPHs: GTP amine hydrolysis (spontaneous) | GTP + H2O + H+ => Ammonium + XTP | cytosol | - | none (spontaneous) | -
NTPP11: Nucleoside triphosphate pyrophosphorylase (xtp) | H2O + XTP => H+ + Diphosphate + Xanthosine 5'-phosphate | cytosol | 3.6.1.-, 3.6.1.66 | k141_31_23 | -
GUACYC: Guanylate cyclase | GTP => 3',5'-Cyclic GMP + Diphosphate | cytosol | 4.6.1.1, 4.6.1.2 | k141_17_198 | -
PDE4: 3',5'-cyclic-nucleotide phosphodiesterase | 3',5'-Cyclic GMP + H2O => GMP + H+ | cytosol | 3.1.4.17, 3.1.4.35 | k141_7_77 | -
NDPK1: Nucleoside-diphosphate kinase (ATP:GDP) | ATP + GDP <=> ADP + GTP | cytosol | 2.7.4.6 | k141_17_94 or k141_20_7 or k141_3_38 | -
NDPK2: Nucleoside-diphosphate kinase (ATP:UDP) | ATP + UDP <=> ADP + UTP | cytosol | 2.7.4.6 | k141_17_94 or k141_3_38 | -
NTPP8: Nucleoside triphosphate pyrophosphorylase (utp) | H2O + UTP => H+ + Diphosphate + UMP | cytosol | 3.6.1.8, 3.6.1.9 | k141_17_29 | -
RNTR4: Ribonucleoside triphosphate reductase  UTP | Reduced thioredoxin + UTP => DUTP + H2O + Oxidized thioredoxin | cytosol | 1.17.4.2 | k141_50_158 or k141_7_96 or (k141_50_158 and k141_50_159) | -
DUTPDP: DUTP diphosphatase | DUTP + H2O => DUMP + H+ + Diphosphate | cytosol | 3.6.1.-, 3.6.1.23, 3.6.1.9 | k141_11_68 | -
NTD1: 5'-nucleotidase (dUMP) | DUMP + H2O => Deoxyuridine + Phosphate | cytosol | 3.1.3.5, 3.1.3.89 | k141_3_43 | -
DURIK1: Deoxyuridine kinase (ATP:Deoxyuridine) | ATP + Deoxyuridine => ADP + DUMP + H+ | cytosol | 2.7.1.145, 2.7.1.21 | k141_10_185 | -
TMDS: Thymidylate synthase | DUMP + 5,10-Methylenetetrahydrofolate => 7,8-Dihydrofolate + DTMP | cytosol | 2.1.1.45 | k141_24_23 | -
DTMPK: DTMP kinase | ATP + DTMP <=> ADP + DTDP | cytosol | 2.7.4.12, 2.7.4.13, 2.7.4.9 | k141_7_141 | -
NDPK4: Nucleoside-diphosphate kinase (ATP:dTDP) | ATP + DTDP <=> ADP + DTTP | cytosol | 2.7.4.6 | k141_17_94 or k141_3_38 | -
NTPP7: Nucleoside triphosphate pyrophosphorylase (dttp) | DTTP + H2O => DTMP + H+ + Diphosphate | cytosol | 3.6.1.19, 3.6.1.9 | k141_17_29 | -
NTD5: 5'-nucleotidase (dTMP) | DTMP + H2O => Phosphate + Thymidine | cytosol | 3.1.3.35, 3.1.3.5, 3.1.3.89 | k141_3_43 | -
TMDK1: Thymidine kinase (ATP:thymidine) | ATP + Thymidine => ADP + DTMP + H+ | cytosol | 2.7.1.145, 2.7.1.21 | k141_10_185 | -
URIDK2r: Uridylate kinase (dUMP) | ATP + DUMP <=> ADP + DUDP | cytosol | 2.7.4.13, 2.7.4.4, 2.7.4.9 | k141_51_54 or k141_7_141 or k141_9_82 | -
NDPK6: Nucleoside-diphosphate kinase (ATP:dUDP) | ATP + DUDP <=> ADP + DUTP | cytosol | 2.7.4.6 | k141_17_94 or k141_3_38 | -
RNTR4c: Ribonucleoside-triphosphate reductase (UTP) (flavodoxin) | Flavodoxin (reduced) - obsolete + UTP => DUTP + Flavodoxin (oxidized) - obsolete + H2O | cytosol | - | k141_50_158 or (k141_50_158 and k141_50_159) | -
NNATr: Nicotinate-nucleotide adenylyltransferase | ATP + H+ + Nicotinate D-ribonucleotide <=> Deamino-NAD+ + Diphosphate | cytosol | 2.7.7.1, 2.7.7.18 | k141_20_27 | -
NTD11pp: 5'-nucleotidase (IMP) | H2O + IMP => Inosine + Phosphate | periplasm | 3.1.3.5, 3.1.3.99 | k141_3_43 | -
NTD1pp: 5'-nucleotidase (dUMP) | DUMP + H2O => Deoxyuridine + Phosphate | periplasm | 3.1.3.5, 3.1.3.89 | k141_3_43 | -
NTD2pp: 5'-nucleotidase (UMP) | H2O + UMP => Phosphate + Uridine | periplasm | 3.1.3.5 | k141_3_43 | -
NTD3: 5'-nucleotidase (dCMP) | DCMP + H2O => Deoxycytidine + Phosphate | cytosol | 3.1.3.5, 3.1.3.89 | k141_3_43 | -
DCYTD: Deoxycytidine deaminase | Deoxycytidine + H2O + H+ => Deoxyuridine + Ammonium | cytosol | 3.5.4.5 | k141_17_139 | -
NTD3pp: 5'-nucleotidase (dCMP) | DCMP + H2O => Deoxycytidine + Phosphate | periplasm | 3.1.3.5, 3.1.3.89 | k141_3_43 | -
NTD4: 5'-nucleotidase (CMP) | CMP + H2O => Cytidine + Phosphate | cytosol | 3.1.3.5, 3.1.3.91 | k141_3_43 | -
CYTD: Cytidine deaminase | Cytidine + H2O + H+ => Ammonium + Uridine | cytosol | 3.5.4.5 | k141_17_139 | -
CYTDK1: ATP:cytidine 5'-phosphotransferase | ATP + Cytidine => ADP + CMP + H+ | cytosol | 2.7.1.213, 2.7.1.48 | k141_29_123 | -
CYTDK2: Cytidine kinase (GTP) | Cytidine + GTP => CMP + GDP + H+ | cytosol | 2.7.1.213, 2.7.1.48 | k141_29_123 | -
NTD5pp: 5'-nucleotidase (dTMP) | DTMP + H2O => Phosphate + Thymidine | periplasm | 3.1.3.35, 3.1.3.5, 3.1.3.89 | k141_3_43 | -
NTD6: 5'-nucleotidase (dAMP) | DAMP + H2O => Deoxyadenosine + Phosphate | cytosol | 3.1.3.5, 3.1.3.89 | k141_3_43 | -
DADA: Deoxyadenosine deaminase | Deoxyadenosine + H2O + H+ => Deoxyinosine + Ammonium | cytosol | 3.5.4.4 | k141_39_14 | -
NTD6pp: 5'-nucleotidase (dAMP) | DAMP + H2O => Deoxyadenosine + Phosphate | periplasm | 3.1.3.5, 3.1.3.89 | k141_3_43 | -
NTD7: 5'-nucleotidase (AMP) | AMP + H2O => Adenosine + Phosphate | cytosol | 3.1.3.5 | k141_3_43 | -
ADA: Adenosine deaminase | Adenosine + H2O + H+ => Inosine + Ammonium | cytosol | 3.5.4.4 | k141_39_14 | -
INSH: Inosine hydrolase | H2O + Inosine => Hypoxanthine + D-Ribose | cytosol | 3.2.2.1, 3.2.2.2, 3.2.2.8 | k141_7_55 | -
ADNK1: Adenosine kinase | Adenosine + ATP => ADP + AMP + H+ | cytosol | 2.7.1.20, 2.7.1.74 | k141_17_94 | -
NTP3: Nucleoside-triphosphatase (GTP) | GTP + H2O => GDP + H+ + Phosphate | cytosol | 3.6.1.15, 3.6.1.5, 3.6.5.1, 3.6.5.2, 3.6.5.3, 3.6.5.4, 3.6.5.5, 3.6.5.6 | k141_11_23 or k141_17_126 or k141_31_162 or k141_7_166 or (k141_17_125 and k141_17_126 and k141_31_23) | -
NTPP2: Nucleoside triphosphate pyrophosphorylase (gtp) | GTP + H2O => GMP + H+ + Diphosphate | cytosol | 3.6.1.-, 3.6.1.8, 3.6.1.9 | k141_7_80 | -
PYK2: Pyruvate kinase(2) | H+ + Phosphoenolpyruvate + UDP => Pyruvate + UTP | cytosol | 2.7.1.40 | k141_20_7 | -
PYK3: Pyruvate kinase(3) | GDP + H+ + Phosphoenolpyruvate => GTP + Pyruvate | cytosol | 2.7.1.40 | k141_20_7 | -
RNDR1: Ribonucleoside-diphosphate reductase (ADP) | ADP + Reduced thioredoxin => DADP + H2O + Oxidized thioredoxin | cytosol | 1.17.4.1 | k141_10_115 or k141_31_17 or k141_7_96 or (k141_10_114 and k141_10_115) or (k141_10_114 and k141_31_17) or (k141_10_115 and k141_7_96) | -
RNDR1b: Ribonucleoside-diphosphate reductase (ADP) (glutaredoxin) | ADP + Glutaredoxin (reduced) => DADP + Glutaredoxin (oxidized) + H2O | cytosol | - | k141_10_115 or (k141_10_114 and k141_10_115) | -
RNDR2: Ribonucleoside-diphosphate reductase (GDP) | GDP + Reduced thioredoxin => DGDP + H2O + Oxidized thioredoxin | cytosol | 1.17.4.1 | k141_10_115 or k141_31_17 or k141_7_96 or (k141_10_114 and k141_10_115) or (k141_10_115 and k141_7_96) | -
DGK1: Deoxyguanylate kinase (dGMP:ATP) | ATP + DGMP <=> ADP + DGDP | cytosol | 2.7.4.12, 2.7.4.13, 2.7.4.8 | k141_11_31 or k141_31_149 | -
NDPK5: Nucleoside-diphosphate kinase (ATP:dGDP) | ATP + DGDP <=> ADP + DGTP | cytosol | 2.7.4.6 | k141_17_94 or k141_3_38 | -
NTPP1: Nucleoside triphosphate pyrophosphorylase (dgtp) | DGTP + H2O => DGMP + H+ + Diphosphate | cytosol | 3.6.1.-, 3.6.1.19, 3.6.1.9 | k141_7_80 | -
NTD8: 5'-nucleotidase (dGMP) | DGMP + H2O => Deoxyguanosine + Phosphate | cytosol | 3.1.3.5, 3.1.3.89 | k141_3_43 | -
RNDR2b: Ribonucleoside-diphosphate reductase (GDP) (glutaredoxin) | GDP + Glutaredoxin (reduced) => DGDP + Glutaredoxin (oxidized) + H2O | cytosol | - | k141_10_115 or (k141_10_114 and k141_10_115) | -
RNDR4: Ribonucleoside-diphosphate reductase (UDP) | Reduced thioredoxin + UDP => DUDP + H2O + Oxidized thioredoxin | cytosol | 1.17.4.1 | k141_10_115 or k141_31_17 or k141_7_96 or (k141_10_114 and k141_10_115) or (k141_10_114 and k141_31_17) or (k141_10_115 and k141_7_96) | -
RNDR4b: Ribonucleoside-diphosphate reductase (UDP) (glutaredoxin) | Glutaredoxin (reduced) + UDP => DUDP + Glutaredoxin (oxidized) + H2O | cytosol | - | k141_10_115 or (k141_10_114 and k141_10_115) | -
RNTR1: Ribonucleoside triphosphate reductase  ATP | ATP + Reduced thioredoxin => DATP + H2O + Oxidized thioredoxin | cytosol | 1.17.4.2 | k141_50_158 or k141_7_96 or (k141_50_158 and k141_50_159) | -
RNTR1c: Ribonucleoside-triphosphate reductase (ATP) (flavodoxin) | ATP + Flavodoxin (reduced) - obsolete => DATP + Flavodoxin (oxidized) - obsolete + H2O | cytosol | - | k141_50_158 or (k141_50_158 and k141_50_159) | -
RNTR2: Ribonucleoside triphosphate reductase  GTP | GTP + Reduced thioredoxin => DGTP + H2O + Oxidized thioredoxin | cytosol | 1.17.4.2 | k141_50_158 or k141_7_96 or (k141_50_158 and k141_50_159) | -
RNTR2c: Ribonucleoside-triphosphate reductase (GTP) (flavodoxin) | Flavodoxin (reduced) - obsolete + GTP => DGTP + Flavodoxin (oxidized) - obsolete + H2O | cytosol | - | k141_50_158 or (k141_50_158 and k141_50_159) | -